Biomass and maintenance functions in Escherichia coli str. K-12 substr. MG1655
Subsystem of Model Exported from COBRA Toolbox (MauxFear/MAFBA), a genome-scale metabolic model of Escherichia coli str. K-12 substr. MG1655. It holds 4 reactions and 2 genes.

1. ATP maintenance requirement (ATPM), EC 3.6.1.15, 3.6.1.3, 3.6.1.5
   ATP + H2O => H+ + ADP + Phosphate  (cytosol)

2. Nucleoside-triphosphatase (ATP) (NTP1), EC 3.6.1.-
   ATP [cytosol] + H2O [cytosol] => H+ [cytosol] + ADP [cytosol] + Phosphate [cytosol] + 0.00198427 P [unknownCompartment4]
   Genes: hscC [b0650] or rsgA [b4161]

3. E. coli biomass objective function (iML1515) - core - with 75.37 GAM estimate (BIOMASS_Ec_iML1515_core_75p37M)
   0.000691 Manganese [cytosol] + 0.000223 10-Formyltetrahydrofolate [cytosol] + 0.000223 Pyridoxal 5'-phosphate [cytosol] + 0.253687 L-Threonine [cytosol] + 0.000223 Thiamine diphosphate [cytosol] + 0.000323 Nickel [cytosol] + 0.215792 L-Serine [cytosol] + 0.000223 Siroheme [cytosol] + 0.133508 CTP [cytosol] + 0.295792 L-Arginine [cytosol] + 0.001831 Nicotinamide adenine dinucleotide [cytosol] + 0.008675 Magnesium [cytosol] + 0.241055 L-Aspartate [cytosol] + 0.153686 L-Methionine [cytosol] + 0.000223 S-Adenosyl-L-methionine [cytosol] + 0.013013 Ammonium [cytosol] + 0.000341 Zinc [cytosol] + 0.137896 L-Tyrosine [cytosol] + 0.09158 L-Cysteine [cytosol] + 75.5522 ATP [cytosol] + 0.000223 5,6,7,8-Tetrahydrofolate [cytosol] + 0.063814 Phosphatidylethanolamine (dihexadecanoyl, n-C16:0) [periplasm] + 0.026166 DTTP [cytosol] + 0.056843 L-Tryptophan [cytosol] + 0.343161 L-Lysine [cytosol] + 0.027017 DCTP [cytosol] + 0.144104 UTP [cytosol] + 0.195193 Potassium [cytosol] + 0.026166 DATP [cytosol] + 2.5e-05 Co2+ [cytosol] + 0.006715 Fe2+ [cytosol] + 0.000447 Nicotinamide adenine dinucleotide phosphate [cytosol] + 0.26316 L-Glutamate [cytosol] + 0.290529 L-Isoleucine [cytosol] + 0.26316 L-Glutamine [cytosol] + 0.007808 Fe3+ [cytosol] + 5.5e-05 Undecaprenyl diphosphate [cytosol] + 0.513689 L-Alanine [cytosol] + 0.185265 L-Phenylalanine [cytosol] + 0.000223 5,10-Methylenetetrahydrofolate [cytosol] + 0.019456 KDO(2)-lipid IV(A) [extracellular space] + 70.0288 H2O [cytosol] + 0.612638 Glycine [cytosol] + 0.000709 Copper [cytosol] + 0.005205 Calcium [cytosol] + 0.005205 Chloride [cytosol] + 0.013894 Two disacharide linked murein units, pentapeptide crosslinked tetrapeptide (A2pm->D-ala) (middle of chain) [periplasm] + 0.000223 Protoheme [cytosol] + 0.000223 2-Octaprenyl-6-hydroxyphenol [cytosol] + 7e-06 Molybdate [cytosol] + 0.094738 L-Histidine [cytosol] + 0.000223 Riboflavin [cytosol] + 0.004338 Sulfate [cytosol] + 0.075214 Phosphatidylethanolamine (dihexadec-9enoyl, n-C16:1) [periplasm] + 2.6e-05 [2Fe-2S] iron-sulfur cluster [cytosol] + 0.215096 GTP [cytosol] + 2e-06 Biotin [cytosol] + 0.423162 L-Valine [cytosol] + 0.221055 L-Proline [cytosol] + 0.000576 Coenzyme A [cytosol] + 0.241055 L-Asparagine [cytosol] + 0.450531 L-Leucine [cytosol] + 0.00026 [4Fe-4S] iron-sulfur cluster [cytosol] + 0.027017 DGTP [cytosol] + 0.000223 Flavin adenine dinucleotide oxidized [cytosol] + 9.8e-05 Succinyl-CoA [cytosol] => 75.3772 H+ [cytosol] + 75.3772 ADP [cytosol] + 75.3732 Phosphate [cytosol] + 0.773903 Diphosphate [cytosol] Closed in the default model.

4. E. coli biomass objective function (iML1515) - WT - with 75.37 GAM estimate (BIOMASS_Ec_iML1515_WT_75p37M)
   0.000223 Reduced glutathione [cytosol] + 0.000658 Manganese [cytosol] + 7e-06 Molybdopterin guanine dinucleotide [cytosol] + 0.000223 10-Formyltetrahydrofolate [cytosol] + 0.000223 Pyridoxal 5'-phosphate [cytosol] + 0.000605 Two disacharide linked murein units, tripeptide crosslinked tetrapeptide (A2pm->D-ala) (middle of chain) [periplasm] + 0.246506 L-Threonine [cytosol] + 0.00229 Cardiolipin (tetrahexadec-9-enoyl, n-C16:1) [periplasm] + 0.000223 Thiamine diphosphate [cytosol] + 0.000307 Nickel [cytosol] + 0.209684 L-Serine [cytosol] + 0.000223 Adenosylcobalamin [cytosol] + 0.000223 Siroheme [cytosol] + 0.129799 CTP [cytosol] + 0.000279 Acetyl-CoA [cytosol] + 0.28742 L-Arginine [cytosol] + 0.001787 Nicotinamide adenine dinucleotide [cytosol] + 0.008253 Magnesium [cytosol] + 0.234232 L-Aspartate [cytosol] + 0.149336 L-Methionine [cytosol] + 0.000223 S-Adenosyl-L-methionine [cytosol] + 0.001345 Two linked disacharide tripeptide murein units (uncrosslinked, middle of chain) [periplasm] + 0.000223 5-Methyltetrahydrofolate [cytosol] + 0.000223 Chorismate [cytosol] + 0.000223 Ubiquinol-8 [cytosol] + 0.012379 Ammonium [cytosol] + 0.000324 Zinc [cytosol] + 0.133993 L-Tyrosine [cytosol] + 0.088988 L-Cysteine [cytosol] + 75.5522 ATP [cytosol] + 0.000223 5,6,7,8-Tetrahydrofolate [cytosol] + 0.044164 Phosphatidylethanolamine (dihexadecanoyl, n-C16:0) [periplasm] + 0.024805 DTTP [cytosol] + 0.002944 Cardiolipin (tetrahexadecanoyl, n-C16:0) [periplasm] + 0.00118 Cardiolipin (tetraoctadec-11-enoyl, n-C18:1) [periplasm] + 0.008151 Core oligosaccharide lipid A [extracellular space] + 0.017704 Phosphatidylethanolamine (dioctadec-11-enoyl, n-C18:1) [periplasm] + 0.055234 L-Tryptophan [cytosol] + 0.333448 L-Lysine [cytosol] + 0.010599 Phosphatidylglycerol (dihexadecanoyl, n-C16:0) [periplasm] + 0.025612 DCTP [cytosol] + 0.140101 UTP [cytosol] + 0.18569 Potassium [cytosol] + 0.024805 DATP [cytosol] + 0.154187 Glycogen [cytosol] + 2.4e-05 Co2+ [cytosol] + 0.006388 Fe2+ [cytosol] + 0.000112 Nicotinamide adenine dinucleotide phosphate [cytosol] + 0.255712 L-Glutamate [cytosol] + 0.006744 Spermidine [cytosol] + 0.282306 L-Isoleucine [cytosol] + 0.255712 L-Glutamine [cytosol] + 0.000223 Heme O [cytosol] + 0.005381 Two linked disacharide tetrapeptide murein units (uncrosslinked, middle of chain) [periplasm] + 0.004249 Phosphatidylglycerol (dioctadec-11-enoyl, n-C18:1) [periplasm] + 0.007428 Fe3+ [cytosol] + 5.5e-05 Undecaprenyl diphosphate [cytosol] + 7e-06 Molybdopterin cytosine dinucleotide [cytosol] + 0.499149 L-Alanine [cytosol] + 0.180021 L-Phenylalanine [cytosol] + 0.000223 5,10-Methylenetetrahydrofolate [cytosol] + 0.000223 2-Demethylmenaquinol 8 [cytosol] + 70.0288 H2O [cytosol] + 0.595297 Glycine [cytosol] + 3.1e-05 Malonyl CoA [cytosol] + 0.000674 Copper [cytosol] + 3e-06 Lipoate (protein bound) [cytosol] + 0.004952 Calcium [cytosol] + 0.005448 Two disacharide linked murein units, tetrapeptide corsslinked tetrapeptide (A2pm->D-ala) (middle of chain) [periplasm] + 0.004952 Chloride [cytosol] + 0.000223 Menaquinol 8 [cytosol] + 0.008244 Phosphatidylglycerol (dihexadec-9-enoyl, n-C16:1) [periplasm] + 0.000223 Protoheme [cytosol] + 7e-06 Molybdate [cytosol] + 0.092056 L-Histidine [cytosol] + 0.000223 Riboflavin [cytosol] + 0.004126 Sulfate [cytosol] + 0.03435 Phosphatidylethanolamine (dihexadec-9enoyl, n-C16:1) [periplasm] + 2.5e-05 [2Fe-2S] iron-sulfur cluster [cytosol] + 0.03327 Putrescine [cytosol] + 0.209121 GTP [cytosol] + 2e-06 Biotin [cytosol] + 0.411184 L-Valine [cytosol] + 0.000335 Nicotinamide adenine dinucleotide phosphate - reduced [cytosol] + 0.214798 L-Proline [cytosol] + 0.000168 Coenzyme A [cytosol] + 0.234232 L-Asparagine [cytosol] + 0.437778 L-Leucine [cytosol] + 0.000248 [4Fe-4S] iron-sulfur cluster [cytosol] + 0.000673 Three disacharide linked murein units (tetrapeptide crosslinked tetrapeptide (A2pm->D-ala) & tetrapeptide corsslinked tetrapeptide (A2pm->D-ala)) (middle of chain) [periplasm] + 0.025612 DGTP [cytosol] + 4.5e-05 Nicotinamide adenine dinucleotide - reduced [cytosol] + 0.000223 Enterochelin [cytosol] + 0.000223 Flavin adenine dinucleotide oxidized [cytosol] + 9.8e-05 Succinyl-CoA [cytosol] => 75.3772 H+ [cytosol] + 75.3772 ADP [cytosol] + 75.3732 Phosphate [cytosol] + 0.749831 Diphosphate [cytosol] + 0.169 P [unknownCompartment4]

Genes: hscC, rsgA